N-acetyl-D-galactosamine degradation in an organism or community that the file does not name
Subsystem of L_acidophilus_NCFM (cumbof/muODE), a genome-scale metabolic model of an organism or community that the file does not name. It holds 3 reactions and 2 genes.

reaction | equation | compartment | EC | gene rule | PMID
N-Acetyl-D-glucosamine-6-phosphate amidohydrolase | H2O + N-Acetyl-D-glucosamine 6-phosphate => Acetate + D-Glucosamine phosphate | cytosol | 3.5.1.25 | NC_006814_3_137 | -
N-Acetyl-D-galactosamine 6-phosphate amidohydrolase | H2O + N-Acetyl-D-galactosamine 6-phosphate <=> Acetate + D-Galactosamine 6-phosphate | cytosol | 3.5.1.25 | NC_006814_3_137 | -
ATP:D-tagatose-6-phosphate 1-phosphotransferase | ATP + D-Tagatose 6-phosphate => H+ + ADP + D-Tagatose 1,6-biphosphate | cytosol | 2.7.1.11 | NC_006814_3_910 | -